Path2Models BMID000000142609: Ether lipid metabolism
Organism: Staphylococcus aureus subsp. aureus 71193
2 reactions and 1 gene.
The model assigns no subsystems; reactions are grouped by the KEGG pathway of their KEGG reaction, so a group may be only a fragment of its pathway. Arrows are two-way because the pipeline did not curate directions.

reaction | equation | compartment | EC | gene rule | PMID
Plasmenylethanolamine ethanolamine phosphohydrolase | H(+) + phosphoethanolamine + 1-O-(alk-1-enyl)-2-O-acylglycerol <-> 1-(alk-1-enyl)-2-acyl-sn-glycero-3-phosphoethanolamine + H2O | intracellular | 3.1.4.3 | ST398NM01_2059 | -
R07384 | H(+) + 1-(alk-1-enyl)-2-acyl-sn-glycero-3-phosphoethanolamine + CMP <-> 1-O-(alk-1-enyl)-2-O-acylglycerol + CDP-ethanolamine(1-) | intracellular | 2.7.8.1 | ST398NM01_2059 | -